Pathway: Teichoic acid biosynthesis - Sorangium cellulosum So ce56
KEGG pathway scl00552
Organism: Sorangium cellulosum So ce56 (Prokaryotes > Bacteria > Myxococcota > Sorangium)
Derived from the reference map by orthology, which does not show that the pathway is active here.
Class: Metabolism > Glycan biosynthesis and metabolism

Teichoic acids (TAs) are a class of cell surface glycopolymers found in the cell wall of Gram-positive bacteria. They are anionic polymers consisting of glycerol phosphate (GroP) or ribitol phosphate (RboP) repeat units linked by phosphodiester bonds. There are two types of teichoic acids: wall teichoic acid (WTA), which is attached to peptidoglycan by a disaccharide linkage unit, and lipoteichoic acid (LTA), which is attached to the plasma membrane by the Glc-DAG anchor. The repat units of both WTA and LTA may further be modified by glycosyl residues and/or D-alanine esters, generating structural variations.

Reactions:
  di-trans,poly-cis-Undecaprenyl diphosphate => di-trans,poly-cis-Undecaprenyl phosphate. di-trans,poly-cis-Undecaprenyl diphosphate + H2O <=> di-trans,poly-cis-Undecaprenyl phosphate + Orthophosphate (R05627, EC 3.6.1.27). Catalysed by undecaprenyl-diphosphatase: bacA (sce5989), uppP (sce9057).
  UDP-N-acetyl-D-glucosamine + di-trans,poly-cis-Undecaprenyl phosphate => N-Acetyl-alpha-D-glucosaminyl-diphospho-ditrans,octacis-undecaprenol. UDP-N-acetyl-D-glucosamine + di-trans,poly-cis-Undecaprenyl phosphate <=> N-Acetyl-alpha-D-glucosaminyl-diphospho-ditrans,octacis-undecaprenol + UMP (R12859, EC 2.7.8.33). Catalysed by UDP-GlcNAc:undecaprenyl-phosphate/decaprenyl-phosphate GlcNAc-1-phosphate transferase: sce7324.
  UDP-D-glucose + 1,2-Diacyl-sn-glycerol => alpha-Glc-DAG. UDP-D-glucose + 1,2-Diacyl-sn-glycerol <=> UDP + alpha-Glc-DAG (R12902, EC 2.4.1.337). Catalysed by 1,2-diacylglycerol 3-alpha-glucosyltransferase: sce1028.
